One subsystem of KBase model GCF_000180175.2, a genome-scale metabolic model of Plautia stali symbiont: 14 reactions and 18 genes.
The model file names no subsystems; reactions are grouped by the subsystem or pathway that their identifiers have in BiGG, VMH, KEGG or MetaCyc, so a group may be only a fragment of its pathway.

- 2-Keto-3-deoxy-6-phosphogluconate <=> Pyruvate + Glyceraldehyde3-phosphate in the cytosol. 2-dehydro-3-deoxy-D-gluconate-6-phosphate D-glyceraldehyde-3-phosphate-lyase (EC 4.1.2.-, 4.1.2.14), encoded by EO5_RS06935. KEGG R05605.
- Glyceraldehyde3-phosphate + Sedoheptulose7-phosphate <=> D-fructose-6-phosphate + D-Erythrose4-phosphate in the cytosol. sedoheptulose-7-phosphate:D-glyceraldehyde-3-phosphate glyceronetransferase (EC 2.2.1.2), encoded by EO5_RS10130 and EO5_RS15555. KEGG R08575.
- deoxyribose-5-phosphate <=> Acetaldehyde + Glyceraldehyde3-phosphate in the cytosol. 2-deoxy-D-ribose-5-phosphate acetaldehyde-lyase (D-glyceraldehyde-3-phosphate-forming) (EC 4.1.2.4), encoded by EO5_RS19785. KEGG R01066.
- Glyceraldehyde3-phosphate + Sedoheptulose7-phosphate <=> ribose-5-phosphate + D-Xylulose5-phosphate in the cytosol. Sedoheptulose-7-phosphate:D-glyceraldehyde-3-phosphate glycolaldehyde transferase (EC 2.2.1.1), encoded by EO5_RS15330 and EO5_RS10135. KEGG R01641.
- ribose-5-phosphate <=> D-Ribulose5-phosphate in the cytosol. D-ribose-5-phosphate aldose-ketose-isomerase (EC 5.3.1.6), encoded by EO5_RS15275. KEGG R01056.
- D-Ribulose5-phosphate <=> D-Xylulose5-phosphate in the cytosol. D-Ribulose-5-phosphate 3-epimerase (EC 5.1.3.1), encoded by EO5_RS16240 and EO5_RS10855. KEGG R01529.
- ATP + ribose-5-phosphate <=> AMP + H+ + PRPP in the cytosol. ATP:D-ribose-5-phosphate diphosphotransferase (EC 2.7.6.1), encoded by EO5_RS05510. KEGG R01049.
- Ribose 1-phosphate <=> ribose-5-phosphate in the cytosol. D-Ribose 1,5-phosphomutase (EC 5.4.2.2, 5.4.2.7), encoded by EO5_RS19795. KEGG R01057.
- deoxyribose-1-phosphate <=> deoxyribose-5-phosphate in the cytosol. 2-Deoxy-D-ribose 1-phosphate 1,5-phosphomutase (EC 5.4.2.7), encoded by EO5_RS19795. KEGG R02749.
- FAD + H+ + GLCN <=> 2-Dehydro-D-gluconate + FADH2 in the cytosol. D-Gluconate:(acceptor) 2-oxidoreductase (EC 1.1.99.3), encoded by EO5_RS09080 and EO5_RS08590 and EO5_RS00070. KEGG R01741.
- ATP + GLCN <=> ADP + H+ + 6-Phospho-D-gluconate in the cytosol. ATP:D-Gluconate 6-phosphotransferase (EC 2.7.1.12), encoded by EO5_RS17870. KEGG R01737.
- NADP + 6-Phospho-D-gluconate => NADPH + CO2 + D-Ribulose5-phosphate in the cytosol. 6-Phospho-D-gluconate:NADP+ 2-oxidoreductase (decarboxylating) (EC 1.1.1.351, 1.1.1.44), encoded by EO5_RS19370. KEGG R01528.
- NADP + beta-D-Glucose 6-phosphate <=> NADPH + H+ + 6-phospho-D-glucono-1-5-lactone in the cytosol. beta-D-Glucose-6-phosphate:NADP+ 1-oxoreductase (EC 1.1.1.49), encoded by EO5_RS05715. KEGG R02736.
- H2O + 6-phospho-D-glucono-1-5-lactone => H+ + 6-Phospho-D-gluconate in the cytosol. 6-Phospho-D-glucono-1,5-lactone lactonohydrolase (EC 3.1.1.31), encoded by EO5_RS03400. KEGG R02035.

Genes: EO5_RS06935, EO5_RS15275, EO5_RS16240, EO5_RS10855, EO5_RS03400, EO5_RS10130, EO5_RS15555, EO5_RS19795, EO5_RS19785, EO5_RS05510, EO5_RS19370, EO5_RS09080, EO5_RS08590, EO5_RS00070, EO5_RS15330, EO5_RS10135, EO5_RS17870, EO5_RS05715

Subsystem: Pentose phosphate pathway